Path2Models BMID000000141439: Biosynthesis of vancomycin group antibiotics
Organism: Rhodopseudomonas palustris (strain ATCC BAA-98 / CGA009)
1 reaction and 3 genes.
The model assigns no subsystems; reactions are grouped by the KEGG pathway of their KEGG reaction, so a group may be only a fragment of its pathway. Arrows are two-way because the pipeline did not curate directions.

1. dTDPglucose 4,6-hydro-lyase, EC 4.2.1.46
   H2O + dTDP-4-dehydro-6-deoxy-alpha-D-glucose <=> dTDP-alpha-D-glucose  (intracellular)
   Genes: RPA0173 or RPA3925 or RPA4053
   KEGG R06513